KBase model GCF_000724605.1: Streptomycin biosynthesis
Organism: Actinotignum schaalii
6 reactions and 6 genes.
The model file names no subsystems; reactions are grouped by the subsystem or pathway that their identifiers have in BiGG, VMH, KEGG or MetaCyc, so a group may be only a fragment of its pathway.

1. myo-Inositol:NAD+ 2-oxidoreductase (rxn00879_c0), EC 1.1.1.18
   NAD + L-Inositol ⇌ NADH + H+ + 2-Inosose  (cytosol)
   Genes: FB03_RS03520

2. dTTP:alpha-D-glucose-1-phosphate thymidylyltransferase (rxn01675_c0), EC 2.7.7.24
   Glucose-1-phosphate + TTP ⇌ PPi + dTDPglucose  (cytosol)
   Genes: rfbA [FB03_RS04065]

3. dTDPglucose 4,6-hydro-lyase (rxn01997_c0), EC 4.2.1.46
   dTDPglucose → H2O + dTDP-4-oxo-6-deoxy-D-glucose  (cytosol)
   Genes: rfbB [FB03_RS04205]

4. dTDP-4-dehydro-6-deoxy-D-glucose 3,5-epimerase (rxn02000_c0), EC 5.1.3.13
   dTDP-4-oxo-6-deoxy-D-glucose ⇌ dTDP-4-oxo-L-rhamnose  (cytosol)
   Genes: FB03_RS04080

5. dTDP-6-deoxy-L-mannose:NADP+ 4-oxidoreductase (rxn02003_c0), EC 1.1.1.133
   NADP + dTDP-rhamnose ⇌ NADPH + H+ + dTDP-4-oxo-L-rhamnose  (cytosol)
   Genes: rfbD [FB03_RS04070]

6. ATP:D-glucose 6-phosphotransferase (rxn00216_c0), EC 2.7.1.1, 2.7.1.2
   ATP + D-Glucose ⇌ ADP + H+ + D-glucose-6-phosphate  (cytosol)
   Genes: FB03_RS07565